TBhypo9906Balanced (celawson87/reverseEcology): Reactions with no subsystem
Organism: an organism or community that the file does not name
5 reactions and 10 genes.

1. Spermidine-ABC transport (rxn05175), EC 3.6.3.31
   ATP [cytoplasm] + H2O [cytoplasm] + Spermidine [extracellular] → H+ [cytoplasm] + Phosphate [cytoplasm] + ADP [cytoplasm] + Spermidine [cytoplasm]
   Genes: unknown gene and kb|g.234916.CDS.125 and unknown gene and kb|g.234916.CDS.50 and kb|g.234916.CDS.49 and unknown gene and kb|g.234916.CDS.126

2. cytosine transport in via proton symport (rxn05527)
   H+ [extracellular] + Cytosine [extracellular] ⇌ H+ [cytoplasm] + Cytosine [cytoplasm]
   Genes: kb|g.234916.CDS.545 or kb|g.234916.CDS.411 or kb|g.234916.CDS.438

3. Succinate-semialdehyde:NAD+ oxidoreductase (rxn00508), EC 1.2.1.16, 1.2.1.24
   NAD + H2O + 4-Oxobutanoate → 2 H+ + NADH + Succinate  (cytoplasm)
   Genes: kb|g.234916.CDS.319 or kb|g.234916.CDS.85

4. (S)-2-Hydroxy-acid:oxygen 2-oxidoreductase (rxn00333), EC 1.1.3.15
   O2 + Glycolate → Glyoxalate + H2O2  (cytoplasm)
   Genes: unknown gene and kb|g.234916.CDS.673

5. Putrescine-ABC transport (rxn05163), EC 3.6.3.31
   ATP [cytoplasm] + H2O [cytoplasm] + Putrescine [extracellular] → H+ [cytoplasm] + Phosphate [cytoplasm] + ADP [cytoplasm] + Putrescine [cytoplasm]
   Genes: unknown gene and kb|g.234916.CDS.125 and unknown gene and kb|g.234916.CDS.50 and kb|g.234916.CDS.49 and unknown gene and kb|g.234916.CDS.126

Genes: kb|g.234916.CDS.125, kb|g.234916.CDS.50, kb|g.234916.CDS.49, kb|g.234916.CDS.126, kb|g.234916.CDS.545, kb|g.234916.CDS.411, kb|g.234916.CDS.438, kb|g.234916.CDS.319, kb|g.234916.CDS.85, kb|g.234916.CDS.673